A KEGG organism pathway
Organism: Dermabacter vaginalis (Prokaryotes > Bacteria > Actinomycetota > Dermabacter)
Genes are placed on KEGG's reference pathway by orthology. The organism may not use every step.
Only part of this genome's gene assignments is listed here. (part 4 of 5)

## Further reactions
Pyruvate <=> Mercaptopyruvate. Mercaptopyruvate + Thioredoxin <=> Hydrogen sulfide + Pyruvate + Thioredoxin disulfide (R03105, EC 2.8.1.2). Catalysed by thiosulfate/3-mercaptopyruvate sulfurtransferase: DAD186_20010.
Pyruvate <=> Acetate. Pyruvate + Ubiquinone + H2O <=> Acetate + Ubiquinol + CO2 (R03145, EC 1.2.5.1). Catalysed by pyruvate dehydrogenase (quinone): DAD186_20700.
3-Sulfinylpyruvate <=> 3-Sulfino-L-alanine. 3-Sulfino-L-alanine + 2-Oxoglutarate <=> 3-Sulfinylpyruvate + L-Glutamate (R02619, EC 2.6.1.1). Catalysed by aspartate aminotransferase: DAD186_04960.
L-Cysteine + [Enzyme]-cysteine <=> [Enzyme]-S-sulfanylcysteine. [Enzyme]-cysteine + L-Cysteine <=> [Enzyme]-S-sulfanylcysteine + L-Alanine (R07460, EC 2.8.1.7). Catalysed by cysteine desulfurase: DAD186_13260.
Mercaptopyruvate <=> L-Cysteine. L-Cysteine + 2-Oxoglutarate <=> Mercaptopyruvate + Glutamate (R00896, EC 2.6.1.1). Catalysed by aspartate aminotransferase: DAD186_04960.
Phosphoenolpyruvate <=> Pyruvate. Nucleoside triphosphate + Pyruvate <=> NDP + Phosphoenolpyruvate (R02320, EC 2.7.1.40). Catalysed by pyruvate kinase: DAD186_11630.
2-Oxoglutarate <=> Succinyl-CoA. 2-Oxoglutarate + CoA + NAD+ <=> Succinyl-CoA + CO2 + NADH + H+ (R08549, EC 1.2.1.105). Catalysed by dihydrolipoyl dehydrogenase: DAD186_10570; multifunctional 2-oxoglutarate metabolism enzyme: DAD186_13710.
D-Glutamate <=> D-Glutamine. D-Glutamine + H2O <=> D-Glutamate + Ammonia (R01579, EC 3.5.1.2). Catalysed by phosphoribosylformylglycinamidine synthase subunit PurQ / glutaminase: DAD186_05710.
2-Methylpropanoyl-CoA <=> [Dihydrolipoyllysine-residue (2-methylpropanoyl)transferase] S-(2-methylpropanoyl)dihydrolipoyllysine. 2-Methylpropanoyl-CoA + Enzyme N6-(dihydrolipoyl)lysine <=> CoA + [Dihydrolipoyllysine-residue (2-methylpropanoyl)transferase] S-(2-methylpropanoyl)dihydrolipoyllysine (R02662, EC 2.3.1.168). Catalysed by 2-oxoisovalerate dehydrogenase E2 component (dihydrolipoyl transacylase): DAD186_18380.
2-Phenylacetamide <=> Phenylacetic acid. 2-Phenylacetamide + H2O <=> Phenylacetic acid + Ammonia (R02540, EC 3.5.1.4). Catalysed by amidase: DAD186_02340.
Mandelonitrile <=> Prunasin. Prunasin + H2O <=> Mandelonitrile + D-Glucose (R02558, EC 3.2.1.21). Catalysed by beta-glucosidase: DAD186_17810.
Prunasin <=> Amygdalin. Prunasin + D-Glucose <=> Amygdalin + H2O (R02985, EC 3.2.1.21). Catalysed by beta-glucosidase: DAD186_17810.
Quercetin <=> Isoquercitrin. Isoquercitrin + H2O <=> Quercetin + beta-D-Glucose (R13065, EC 3.2.1.21). Catalysed by beta-glucosidase: DAD186_17810.
Itaconate <=> Itaconyl-CoA. ATP + Itaconate + CoA <=> ADP + Orthophosphate + Itaconyl-CoA (R02404, EC 6.2.1.5). Catalysed by succinyl-CoA synthetase alpha subunit: DAD186_04190; succinyl-CoA synthetase beta subunit: DAD186_04180.
D-Fructose 6-phosphate <=> D-Fructose 1,6-bisphosphate. Diphosphate + D-Fructose 6-phosphate <=> Orthophosphate + D-Fructose 1,6-bisphosphate (R00764, EC 2.7.1.90). Catalysed by diphosphate-dependent phosphofructokinase: DAD186_13800; ATP-dependent phosphofructokinase / diphosphate-dependent phosphofructokinase: DAD186_07010.
D-Ribulose 5-phosphate <=> D-Ribulose. ATP + D-Ribulose <=> ADP + D-Ribulose 5-phosphate (R01526, EC 2.7.1.16). Catalysed by L-ribulokinase: DAD186_00220.
GTP <=> Guanosine 3'-diphosphate 5'-triphosphate. ATP + GTP <=> AMP + Guanosine 3'-diphosphate 5'-triphosphate (R00429, EC 2.7.6.5). Catalysed by GTP diphosphokinase / guanosine-3',5'-bis(diphosphate) 3'-diphosphatase: DAD186_09500; GTP pyrophosphokinase: DAD186_16660.
Guanosine 3'-diphosphate 5'-triphosphate <=> Guanosine 3',5'-bis(diphosphate). Guanosine 3'-diphosphate 5'-triphosphate + H2O <=> Guanosine 3',5'-bis(diphosphate) + Orthophosphate (R03409, EC 3.6.1.11, 3.6.1.40). Catalysed by exopolyphosphatase / guanosine-5'-triphosphate,3'-diphosphate pyrophosphatase: DAD186_09130.
Guanosine 3',5'-bis(diphosphate) <=> GDP. Guanosine 3',5'-bis(diphosphate) + H2O <=> GDP + Diphosphate (R00336, EC 3.1.7.2). Catalysed by GTP diphosphokinase / guanosine-3',5'-bis(diphosphate) 3'-diphosphatase: DAD186_09500.
GDP <=> GTP. GTP + Pyruvate <=> GDP + Phosphoenolpyruvate (R00430, EC 2.7.1.40). Catalysed by pyruvate kinase: DAD186_11630.
GTP <=> 3',5'-Cyclic GMP. GTP <=> 3',5'-Cyclic GMP + Diphosphate (R00434, EC 4.6.1.1). Catalysed by adenylate cyclase: DAD186_15360.
Guanine <=> GMP. GMP + Diphosphate <=> Guanine + 5-Phospho-alpha-D-ribose 1-diphosphate (R01229, EC 2.4.2.8). Catalysed by hypoxanthine phosphoribosyltransferase: DAD186_08610.
Xanthine <=> Xanthosine 5'-phosphate. Xanthosine 5'-phosphate + Diphosphate <=> Xanthine + 5-Phospho-alpha-D-ribose 1-diphosphate (R02142, EC 2.4.2.8). Catalysed by hypoxanthine phosphoribosyltransferase: DAD186_08610.
Xanthosine 5'-phosphate <=> Xanthosine. Xanthosine 5'-phosphate + H2O <=> Xanthosine + Orthophosphate (R02719, EC 3.1.3.5). Catalysed by 5'-nucleotidase: DAD186_02470, DAD186_03910.
Xanthosine <=> Xanthine. Xanthosine + Orthophosphate <=> Xanthine + alpha-D-Ribose 1-phosphate (R02297, EC 2.4.2.1). Catalysed by purine-nucleoside phosphorylase: DAD186_15430; purine-nucleoside phosphorylase: DAD186_08330.
dGTP <=> dGMP. dGTP + H2O <=> dGMP + Diphosphate (R01855, EC 3.6.1.-). Catalysed by XTP/dITP diphosphohydrolase: DAD186_14610.
dGTP <=> Deoxyguanosine. dGTP + H2O <=> Deoxyguanosine + Triphosphate (R01856, EC 3.1.5.1). Catalysed by dGTPase: DAD186_10130.
Deoxyguanosine <=> dGMP. dGMP + H2O <=> Deoxyguanosine + Orthophosphate (R01968, EC 3.1.3.5). Catalysed by 5'-nucleotidase: DAD186_02470, DAD186_03910.
Deoxyguanosine <=> Guanine. Deoxyguanosine + Orthophosphate <=> Guanine + 2-Deoxy-D-ribose 1-phosphate (R01969, EC 2.4.2.1). Catalysed by purine-nucleoside phosphorylase: DAD186_15430; purine-nucleoside phosphorylase: DAD186_08330.
GTP <=> dGTP. GTP + Formate <=> dGTP + CO2 + H2O (R11633, EC 1.1.98.6). Catalysed by ribonucleoside-triphosphate reductase (formate): DAD186_03860.
Folinic acid <=> 5,10-Methenyltetrahydrofolate. ATP + Folinic acid + H+ <=> ADP + Orthophosphate + 5,10-Methenyltetrahydrofolate (R02301, EC 6.3.3.2). Catalysed by 5-formyltetrahydrofolate cyclo-ligase: DAD186_08810.
Tetrahydrofolate <=> 10-Formyltetrahydrofolate. L-Methionyl-tRNA + 10-Formyltetrahydrofolate <=> Tetrahydrofolate + N-Formylmethionyl-tRNA (R03940, EC 2.1.2.9). Catalysed by methionyl-tRNA formyltransferase: DAD186_06410, DAD186_10860.
Tetrahydrofolate <=> 5,10-Methenyltetrahydrofolate. 5'-Phosphoribosylglycinamide + 5,10-Methenyltetrahydrofolate + H2O <=> 5'-Phosphoribosyl-N-formylglycinamide + Tetrahydrofolate (R04326, EC 2.1.2.2). Catalysed by phosphoribosylglycinamide formyltransferase 1: DAD186_04870.
Thiosulfate <=> Sulfite. Thiosulfate + Cyanide ion <=> Sulfite + Thiocyanate (R01931, EC 2.8.1.1). Catalysed by thiosulfate/3-mercaptopyruvate sulfurtransferase: DAD186_20010.
Adenylyl sulfate <=> P1,P4-Bis(5'-adenosyl)tetraphosphate. Adenylyl sulfate + ATP <=> Sulfate + P1,P4-Bis(5'-adenosyl)tetraphosphate (R01618, EC 2.7.7.53). Catalysed by ATP adenylyltransferase: DAD186_09400.
Adenosine <=> Adenine. Adenosine + Orthophosphate <=> Adenine + alpha-D-Ribose 1-phosphate (R01561, EC 2.4.2.1). Catalysed by purine-nucleoside phosphorylase: DAD186_15430; purine-nucleoside phosphorylase: DAD186_08330; purine-nucleoside/S-methyl-5'-thioadenosine phosphorylase / adenosine deaminase: DAD186_16010.
AMP <=> Adenine. AMP + Diphosphate <=> Adenine + 5-Phospho-alpha-D-ribose 1-diphosphate (R00190, EC 2.4.2.7). Catalysed by adenine phosphoribosyltransferase: DAD186_09490.
P1,P4-Bis(5'-adenosyl)tetraphosphate <=> ADP. ADP + ATP <=> Orthophosphate + P1,P4-Bis(5'-adenosyl)tetraphosphate (R00126, EC 2.7.7.53). Catalysed by ATP adenylyltransferase: DAD186_09400.
ATP <=> 3',5'-Cyclic AMP. ATP <=> 3',5'-Cyclic AMP + Diphosphate (R00089, EC 4.6.1.1). Catalysed by adenylate cyclase: DAD186_15360.
dATP <=> dADP. dATP + Pyruvate <=> dADP + Phosphoenolpyruvate (R01138, EC 2.7.1.40). Catalysed by pyruvate kinase: DAD186_11630.
dADP <=> dAMP. ATP + dAMP <=> ADP + dADP (R01547, EC 2.7.4.3). Catalysed by adenylate kinase: DAD186_05580.
dAMP <=> Deoxyadenosine. dAMP + H2O <=> Deoxyadenosine + Orthophosphate (R02088, EC 3.1.3.5). Catalysed by 5'-nucleotidase: DAD186_02470, DAD186_03910.
Deoxyadenosine <=> Deoxyinosine. Deoxyadenosine + H2O <=> Deoxyinosine + Ammonia (R02556, EC 3.5.4.4). Catalysed by adenosine deaminase: DAD186_04950.
Deoxyadenosine <=> Adenine. Deoxyadenosine + Orthophosphate <=> Adenine + 2-Deoxy-D-ribose 1-phosphate (R02557, EC 2.4.2.1). Catalysed by purine-nucleoside phosphorylase: DAD186_15430; purine-nucleoside phosphorylase: DAD186_08330.
ATP <=> dATP. ATP + Formate <=> dATP + CO2 + H2O (R11634, EC 1.1.98.6). Catalysed by ribonucleoside-triphosphate reductase (formate): DAD186_03860.
1-(5'-Phosphoribosyl)-5-amino-4-imidazolecarboxamide <=> 5-Amino-4-imidazolecarboxyamide. 1-(5'-Phosphoribosyl)-5-amino-4-imidazolecarboxamide + Diphosphate <=> 5-Amino-4-imidazolecarboxyamide + 5-Phospho-alpha-D-ribose 1-diphosphate (R04378, EC 2.4.2.7). Catalysed by adenine phosphoribosyltransferase: DAD186_09490.
Hypoxanthine <=> Adenine. Adenine + H2O <=> Hypoxanthine + Ammonia (R01244, EC 3.5.4.2). Catalysed by adenine deaminase: DAD186_20140.
Hypoxanthine <=> Deoxyinosine. Deoxyinosine + Orthophosphate <=> Hypoxanthine + 2-Deoxy-D-ribose 1-phosphate (R02748, EC 2.4.2.1). Catalysed by purine-nucleoside phosphorylase: DAD186_15430; purine-nucleoside phosphorylase: DAD186_08330.
IMP <=> Hypoxanthine. IMP + Diphosphate <=> Hypoxanthine + 5-Phospho-alpha-D-ribose 1-diphosphate (R01132, EC 2.4.2.8). Catalysed by hypoxanthine phosphoribosyltransferase: DAD186_08610.
Dimethylallyl diphosphate <=> tRNA containing 6-isopentenyladenosine. Dimethylallyl diphosphate + tRNA adenine <=> Diphosphate + tRNA containing 6-isopentenyladenosine (R01122, EC 2.5.1.75). Catalysed by tRNA dimethylallyltransferase: DAD186_16310.
3-Methyl-2-oxobutanoic acid <=> L-Valine. L-Valine + Pyruvate <=> 3-Methyl-2-oxobutanoic acid + L-Alanine (R01215, EC 2.6.1.66). Catalysed by alanine-synthesizing transaminase: DAD186_02760.
3-Methyl-2-oxobutanoic acid <=> [Dihydrolipoyllysine-residue (2-methylpropanoyl)transferase] S-(2-methylpropanoyl)dihydrolipoyllysine. 3-Methyl-2-oxobutanoic acid + Enzyme N6-(lipoyl)lysine <=> [Dihydrolipoyllysine-residue (2-methylpropanoyl)transferase] S-(2-methylpropanoyl)dihydrolipoyllysine + CO2 (R01701, EC 1.2.4.4). Catalysed by 2-oxoisovalerate dehydrogenase E1 component subunit alpha: DAD186_18400; 2-oxoisovalerate dehydrogenase E1 component subunit beta: DAD186_18390.
2-Oxobutanoate <=> Propanoyl-CoA. 2-Oxobutanoate + CoA <=> Propanoyl-CoA + Formate (R06987, EC 2.3.1.54). Catalysed by formate C-acetyltransferase: DAD186_05760.
2-Oxobutanoate <=> 2-(alpha-Hydroxypropyl)thiamine diphosphate. 2-Oxobutanoate + Thiamin diphosphate <=> 2-(alpha-Hydroxypropyl)thiamine diphosphate + CO2 (R10996, EC 1.2.4.4). Catalysed by 2-oxoisovalerate dehydrogenase E1 component subunit alpha: DAD186_18400; 2-oxoisovalerate dehydrogenase E1 component subunit beta: DAD186_18390.
2-(alpha-Hydroxypropyl)thiamine diphosphate <=> Enzyme N6-(S-propyldihydrolipoyl)lysine. 2-(alpha-Hydroxypropyl)thiamine diphosphate + Enzyme N6-(lipoyl)lysine <=> Enzyme N6-(S-propyldihydrolipoyl)lysine + Thiamin diphosphate (R10997, EC 1.2.4.4). Catalysed by 2-oxoisovalerate dehydrogenase E1 component subunit alpha: DAD186_18400; 2-oxoisovalerate dehydrogenase E1 component subunit beta: DAD186_18390.
(S)-3-Methyl-2-oxopentanoic acid <=> [Dihydrolipoyllysine-residue (2-methylpropanoyl)transferase] S-(2-methylbutanoyl)dihydrolipoyllysine. (S)-3-Methyl-2-oxopentanoic acid + Enzyme N6-(lipoyl)lysine <=> [Dihydrolipoyllysine-residue (2-methylpropanoyl)transferase] S-(2-methylbutanoyl)dihydrolipoyllysine + CO2 (R04225, EC 1.2.4.4). Catalysed by 2-oxoisovalerate dehydrogenase E1 component subunit alpha: DAD186_18400; 2-oxoisovalerate dehydrogenase E1 component subunit beta: DAD186_18390.
(S)-2-Methylbutanoyl-CoA <=> [Dihydrolipoyllysine-residue (2-methylpropanoyl)transferase] S-(2-methylbutanoyl)dihydrolipoyllysine. (S)-2-Methylbutanoyl-CoA + Enzyme N6-(dihydrolipoyl)lysine <=> CoA + [Dihydrolipoyllysine-residue (2-methylpropanoyl)transferase] S-(2-methylbutanoyl)dihydrolipoyllysine (R03174, EC 2.3.1.168). Catalysed by 2-oxoisovalerate dehydrogenase E2 component (dihydrolipoyl transacylase): DAD186_18380.
D-Fructose <=> D-Fructose 6-phosphate. ATP + D-Fructose <=> ADP + D-Fructose 6-phosphate (R00760, EC 2.7.1.4). Catalysed by fructokinase: DAD186_06060.
D-Fructose 1-phosphate <=> Glycerone phosphate. D-Fructose 1-phosphate <=> Glycerone phosphate + D-Glyceraldehyde (R02568, EC 4.1.2.13). Catalysed by fructose-bisphosphate aldolase, class II: DAD186_18640.
alpha-D-Glucose <=> beta-D-Glucose (R01602, EC 5.1.3.3). Catalysed by aldose 1-epimerase: DAD186_08730.
beta-D-Glucose <=> beta-D-Glucose 6-phosphate. ATP + beta-D-Glucose <=> ADP + beta-D-Glucose 6-phosphate (R01600, EC 2.7.1.2). Catalysed by glucokinase: DAD186_19910.
beta-D-Glucose <=> beta-D-Glucose 6-phosphate. Polyphosphate + beta-D-Glucose <=> Polyphosphate + beta-D-Glucose 6-phosphate (R02187, EC 2.7.1.63). Catalysed by polyphosphate glucokinase: DAD186_10430.
alpha-D-Glucose <=> Dextrin. Dextrin + H2O <=> D-Glucose + Dextrin (R01791, EC 3.2.1.10). Catalysed by oligo-1,6-glucosidase: DAD186_00800.
CTP <=> CMP. CTP + H2O <=> CMP + Diphosphate (R00515, EC 3.6.1.-). Catalysed by nucleoside triphosphate pyrophosphatase: DAD186_15410.
CMP <=> Cytidine. CMP + H2O <=> Cytidine + Orthophosphate (R00511, EC 3.1.3.5). Catalysed by 5'-nucleotidase: DAD186_02470, DAD186_03910.
Cytidine <=> Uridine. Cytidine + H2O <=> Uridine + Ammonia (R01878, EC 3.5.4.5). Catalysed by cytidine deaminase: DAD186_15480.
Uracil <=> Cytosine. Cytosine + H2O <=> Uracil + Ammonia (R00974, EC 3.5.4.1). Catalysed by cytosine/creatinine deaminase: DAD186_00670.
CMP <=> Cytidine. ATP + Cytidine <=> ADP + CMP (R00513, EC 2.7.1.48). Catalysed by uridine kinase: DAD186_15460.
CMP <=> Cytidine. UTP + Cytidine <=> UDP + CMP (R00516). Catalysed by uridine kinase: DAD186_15460.
CMP <=> Cytidine. GTP + Cytidine <=> GDP + CMP (R00517, EC 2.7.1.48). Catalysed by uridine kinase: DAD186_15460.
CMP <=> Cytidine. dATP + Cytidine <=> dADP + CMP (R01548). Catalysed by uridine kinase: DAD186_15460.
CMP <=> Cytidine. dGTP + Cytidine <=> dGDP + CMP (R02091). Catalysed by uridine kinase: DAD186_15460.
CMP <=> Cytidine. dCTP + Cytidine <=> dCDP + CMP (R02371). Catalysed by uridine kinase: DAD186_15460.
CMP <=> Cytidine. dUTP + Cytidine <=> dUDP + CMP (R02372). Catalysed by uridine kinase: DAD186_15460.
dCTP <=> dUTP. dCTP + H2O <=> dUTP + Ammonia (R02325, EC 3.5.4.13). Catalysed by dCTP deaminase: DAD186_18150.
dUDP <=> dUMP. ATP + dUMP <=> ADP + dUDP (R02098, EC 2.7.4.9). Catalysed by dTMP kinase: DAD186_18870.
dUTP <=> UTP. UTP + Formate <=> dUTP + CO2 + H2O (R11635, EC 1.1.98.6). Catalysed by ribonucleoside-triphosphate reductase (formate): DAD186_03860.
CTP <=> dCTP. CTP + Formate <=> dCTP + CO2 + H2O (R11636, EC 1.1.98.6). Catalysed by ribonucleoside-triphosphate reductase (formate): DAD186_03860.
D-Serine <=> Pyruvate. D-Serine <=> Pyruvate + Ammonia (R00221, EC 4.3.1.18). Catalysed by D-serine dehydratase: DAD186_04340.
L-Serine <=> Dehydroalanine. L-Serine <=> Dehydroalanine + H2O (R00590, EC 4.3.1.17). Catalysed by L-serine dehydratase: DAD186_08480.
L-Serine <=> 5,10-Methylenetetrahydromethanopterin. L-Serine + 5,6,7,8-Tetrahydromethanopterin <=> 5,10-Methylenetetrahydromethanopterin + Glycine + H2O (R09099, EC 2.1.2.1). Catalysed by glycine hydroxymethyltransferase: DAD186_15580.
Chitobiose <=> N-Acetyl-D-glucosamine. Chitobiose + H2O <=> 2 N-Acetyl-D-glucosamine (R00022, EC 3.2.1.52). Catalysed by beta-N-acetylhexosaminidase: DAD186_07830; hexosaminidase: DAD186_02220, DAD186_07660, DAD186_19020.
Uroporphyrinogen I <=> Coproporphyrinogen I. Uroporphyrinogen I <=> Coproporphyrinogen I + 4 CO2 (R04972, EC 4.1.1.37). Catalysed by uroporphyrinogen decarboxylase: DAD186_19260.
Heme <=> Heme O. Heme + H2O + trans,trans-Farnesyl diphosphate <=> Heme O + Diphosphate (R07411, EC 2.5.1.141). Catalysed by heme o synthase: DAD186_11320.
Heme O <=> Heme A. Heme O + H2O + 2 Acceptor <=> Heme A + 2 Reduced acceptor (R07412, EC 1.17.99.9). Catalysed by heme a synthase: DAD186_11900.
Hydroxyproline <=> L-1-Pyrroline-3-hydroxy-5-carboxylate. Hydroxyproline + NAD+ <=> L-1-Pyrroline-3-hydroxy-5-carboxylate + NADH + H+ (R03291, EC 1.5.1.2). Catalysed by pyrroline-5-carboxylate reductase: DAD186_04560.
Hydroxyproline <=> L-1-Pyrroline-3-hydroxy-5-carboxylate. Hydroxyproline + NADP+ <=> L-1-Pyrroline-3-hydroxy-5-carboxylate + NADPH + H+ (R03293, EC 1.5.1.2). Catalysed by pyrroline-5-carboxylate reductase: DAD186_04560.
alpha-D-Ribose 1-phosphate <=> D-Ribose 5-phosphate (R01057, EC 5.4.2.2). Catalysed by phosphoglucomutase: DAD186_02680.
UMP <=> UTP. UTP + H2O <=> UMP + Diphosphate (R00662, EC 3.6.1.-). Catalysed by nucleoside triphosphate pyrophosphatase: DAD186_15410.
UMP <=> Uridine. UMP + H2O <=> Uridine + Orthophosphate (R00963, EC 3.1.3.5). Catalysed by 5'-nucleotidase: DAD186_02470, DAD186_03910.
UMP <=> Uracil. UMP + Diphosphate <=> Uracil + 5-Phospho-alpha-D-ribose 1-diphosphate (R00966, EC 2.4.2.9). Catalysed by uracil phosphoribosyltransferase: DAD186_01640; pyrimidine operon attenuation protein / uracil phosphoribosyltransferase: DAD186_11760.
UMP <=> Uridine. UTP + Uridine <=> UDP + UMP (R00967). Catalysed by uridine kinase: DAD186_15460.
UMP <=> Uridine. GTP + Uridine <=> GDP + UMP (R00968, EC 2.7.1.48). Catalysed by uridine kinase: DAD186_15460.
UMP <=> Uridine. ITP + Uridine <=> IDP + UMP (R00970). Catalysed by uridine kinase: DAD186_15460.
UMP <=> Uridine. dGTP + Uridine <=> dGDP + UMP (R01880). Catalysed by uridine kinase: DAD186_15460.
UMP <=> Uridine. dTTP + Uridine <=> dTDP + UMP (R02097). Catalysed by uridine kinase: DAD186_15460.
UMP <=> Uridine. dCTP + Uridine <=> dCDP + UMP (R02327). Catalysed by uridine kinase: DAD186_15460.
UMP <=> Uridine. dUTP + Uridine <=> dUDP + UMP (R02332). Catalysed by uridine kinase: DAD186_15460.
Thiamin diphosphate <=> Thiamin monophosphate. Thiamin diphosphate + H2O <=> Thiamin monophosphate + Orthophosphate (R00615, EC 3.6.1.-). Catalysed by ribosome biogenesis GTPase / thiamine phosphate phosphatase: DAD186_13780.
Thiamin diphosphate <=> Thiamin triphosphate. Thiamin diphosphate + ADP <=> Thiamin triphosphate + AMP (R11319, EC 2.7.4.3). Catalysed by adenylate kinase: DAD186_05580.
Inositol 1-phosphate <=> myo-Inositol. Inositol 1-phosphate + H2O <=> myo-Inositol + Orthophosphate (R01185, EC 3.1.3.25). Catalysed by myo-inositol-1(or 4)-monophosphatase: DAD186_07120, DAD186_08890.
myo-Inositol <=> 2,4,6/3,5-Pentahydroxycyclohexanone. myo-Inositol + NAD+ <=> 2,4,6/3,5-Pentahydroxycyclohexanone + NADH + H+ (R01183, EC 1.1.1.18). Catalysed by myo-inositol 2-dehydrogenase / D-chiro-inositol 1-dehydrogenase: DAD186_04390.
2-Polyprenyl-6-methoxy-1,4-benzoquinone <=> 2-Polyprenyl-3-methyl-6-methoxy-1,4-benzoquinone. 2-Polyprenyl-6-methoxy-1,4-benzoquinone + S-Adenosyl-L-methionine <=> 2-Polyprenyl-3-methyl-6-methoxy-1,4-benzoquinone + S-Adenosyl-L-homocysteine (R08774). Catalysed by demethylmenaquinone methyltransferase / 2-methoxy-6-polyprenyl-1,4-benzoquinol methylase: DAD186_09170.
Links Ubiquinol and Ubiquinone. 2 Ubiquinol + Oxygen + 4 H+ <=> 2 Ubiquinone + 2 H2O + 4 H+ (R11325, EC 7.1.1.7). Catalysed by cytochrome bd ubiquinol oxidase subunit I: DAD186_12630; cytochrome bd ubiquinol oxidase subunit II: DAD186_12640.
meso-2,6-Diaminoheptanedioate <=> UDP-N-acetylmuramoyl-L-alanyl-gamma-D-glutamyl-meso-2,6-diaminopimelate. ATP + UDP-N-acetylmuramoyl-L-alanyl-D-glutamate + meso-2,6-Diaminoheptanedioate <=> ADP + Orthophosphate + UDP-N-acetylmuramoyl-L-alanyl-gamma-D-glutamyl-meso-2,6-diaminopimelate (R02788, EC 6.3.2.13). Catalysed by UDP-N-acetylmuramoyl-L-alanyl-D-glutamate--2,6-diaminopimelate ligase: DAD186_16110.
UDP-N-acetylmuramoyl-L-alanyl-gamma-D-glutamyl-meso-2,6-diaminopimelate <=> UDP-N-acetylmuramoyl-L-alanyl-D-glutamyl-6-carboxy-L-lysyl-D-alanyl-D-alanine. ATP + UDP-N-acetylmuramoyl-L-alanyl-gamma-D-glutamyl-meso-2,6-diaminopimelate + D-Alanyl-D-alanine <=> ADP + Orthophosphate + UDP-N-acetylmuramoyl-L-alanyl-D-glutamyl-6-carboxy-L-lysyl-D-alanyl-D-alanine (R04617, EC 6.3.2.10). Catalysed by UDP-N-acetylmuramoyl-tripeptide--D-alanyl-D-alanine ligase: DAD186_16100.
UDP-N-acetylmuramoyl-L-alanyl-D-glutamyl-6-carboxy-L-lysyl-D-alanyl-D-alanine <=> Undecaprenyl-diphospho-N-acetylmuramoyl-L-alanyl-D-glutamyl-meso-2,6-diaminopimeloyl-D-alanyl-D-alanine. UDP-N-acetylmuramoyl-L-alanyl-D-glutamyl-6-carboxy-L-lysyl-D-alanyl-D-alanine + di-trans,poly-cis-Undecaprenyl phosphate <=> UMP + Undecaprenyl-diphospho-N-acetylmuramoyl-L-alanyl-D-glutamyl-meso-2,6-diaminopimeloyl-D-alanyl-D-alanine (R05630, EC 2.7.8.13). Catalysed by phospho-N-acetylmuramoyl-pentapeptide-transferase: DAD186_16090.
Undecaprenyl-diphospho-N-acetylmuramoyl-L-alanyl-D-glutamyl-meso-2,6-diaminopimeloyl-D-alanyl-D-alanine <=> Undecaprenyl-diphospho-N-acetylmuramoyl-(N-acetylglucosamine)-L-alanyl-D-glutamyl-meso-2,6-diaminopimeloyl-D-alanyl-D-alanine. Undecaprenyl-diphospho-N-acetylmuramoyl-L-alanyl-D-glutamyl-meso-2,6-diaminopimeloyl-D-alanyl-D-alanine + UDP-N-acetyl-alpha-D-glucosamine <=> Undecaprenyl-diphospho-N-acetylmuramoyl-(N-acetylglucosamine)-L-alanyl-D-glutamyl-meso-2,6-diaminopimeloyl-D-alanyl-D-alanine + UDP (R05032, EC 2.4.1.227). Catalysed by UDP-N-acetylglucosamine--N-acetylmuramyl-(pentapeptide) pyrophosphoryl-undecaprenol N-acetylglucosamine transferase: DAD186_16060.
Sucrose <=> D-Glucose + D-Fructose. Sucrose + H2O <=> D-Fructose + D-Glucose (R00801, EC 3.2.1.10, 3.2.1.20, 3.2.1.26). Catalysed by oligo-1,6-glucosidase: DAD186_00800; alpha-glucosidase: DAD186_03360, DAD186_08170, DAD186_08180; beta-fructofuranosidase: DAD186_01020.
Sucrose <=> D-Fructose. Sucrose + Amylose <=> D-Fructose + Amylose (R01823, EC 2.4.1.4). Catalysed by amylosucrase: DAD186_03850.
alpha,alpha-Trehalose <=> D-Glucose. alpha,alpha-Trehalose + Orthophosphate <=> D-Glucose + beta-D-Glucose 1-phosphate (R02727, EC 2.4.1.64). Catalysed by alpha,alpha-trehalose phosphorylase: DAD186_17440.
UDP-glucose <=> alpha,alpha'-Trehalose 6-phosphate. UDP-glucose + alpha-D-Glucose 6-phosphate <=> UDP + alpha,alpha'-Trehalose 6-phosphate (R02737, EC 2.4.1.15). Catalysed by trehalose 6-phosphate synthase/phosphatase: DAD186_13610.
alpha,alpha'-Trehalose 6-phosphate <=> alpha,alpha-Trehalose. alpha,alpha'-Trehalose 6-phosphate + H2O <=> alpha,alpha-Trehalose + Orthophosphate (R02778, EC 3.1.3.12). Catalysed by trehalose 6-phosphate synthase/phosphatase: DAD186_13610.
Cellobiose <=> D-Glucose. Cellobiose + H2O <=> 2 D-Glucose (R00306, EC 3.2.1.21). Catalysed by beta-glucosidase: DAD186_17810.
Cellodextrin <=> Cellobiose. Cellodextrin + (n-2) H2O <=> (n-2) D-Glucose + Cellobiose (R02887, EC 3.2.1.21). Catalysed by beta-glucosidase: DAD186_17810.
beta-D-Glucoside <=> D-Glucose. beta-D-Glucoside + H2O <=> D-Glucose + ROH (R03527, EC 3.2.1.21). Catalysed by beta-glucosidase: DAD186_17810.
(Indol-3-yl)acetamide <=> Indole-3-acetate. (Indol-3-yl)acetamide + H2O <=> Indole-3-acetate + Ammonia (R03096, EC 3.5.1.4). Catalysed by amidase: DAD186_02340.
3-Hydroxyanthranilate <=> Cinnavalininate. 2 3-Hydroxyanthranilate + 4 Oxygen <=> Cinnavalininate + 2 Superoxide + 2 Hydrogen peroxide + 2 H+ (R02670, EC 1.11.1.6). Catalysed by catalase: DAD186_18010.
Nicotinate D-ribonucleotide <=> Nicotinate. Nicotinate D-ribonucleotide + Diphosphate + ADP + Orthophosphate <=> Nicotinate + 5-Phospho-alpha-D-ribose 1-diphosphate + ATP + H2O + H+ (R01724, EC 6.3.4.21). Catalysed by nicotinate phosphoribosyltransferase: DAD186_14670.
Nicotinate D-ribonucleotide <=> Deamino-NAD+. Deamino-NAD+ + H2O <=> AMP + Nicotinate D-ribonucleotide (R03004, EC 3.6.1.22). Catalysed by NAD+ diphosphatase: DAD186_07340.
Nicotinate D-ribonucleotide <=> Nicotinate D-ribonucleoside. Nicotinate D-ribonucleotide + H2O <=> Nicotinate D-ribonucleoside + Orthophosphate (R03346, EC 3.1.3.5). Catalysed by 5'-nucleotidase: DAD186_02470, DAD186_03910.
Nicotinate D-ribonucleoside <=> Nicotinate. Nicotinate D-ribonucleoside + Orthophosphate <=> Nicotinate + alpha-D-Ribose 1-phosphate + H+ (R02295, EC 2.4.2.1). Catalysed by purine-nucleoside phosphorylase: DAD186_15430; purine-nucleoside phosphorylase: DAD186_08330.
NAD+ <=> NADP+. ATP + NAD+ <=> ADP + NADP+ (R00104, EC 2.7.1.23). Catalysed by NAD+ kinase: DAD186_09210.
NAD+ <=> Nicotinamide. NAD+ + Histone N6-acetyl-L-lysine + H2O <=> Nicotinamide + Histone-L-lysine + O-Acetyl-ADP-ribose + H+ (R10633, EC 2.3.1.286). Catalysed by NAD-dependent protein deacetylase/lipoamidase: DAD186_08240.
NAD+ <=> Nicotinamide. NAD+ + Protein N6-acetyl-L-lysine + H2O <=> Nicotinamide + Protein lysine + O-Acetyl-ADP-ribose + H+ (R10634, EC 2.3.1.286). Catalysed by NAD-dependent protein deacetylase/lipoamidase: DAD186_08240.
NAD+ <=> NADP+. NADPH + NAD+ + H+ <=> NADP+ + NADH + H+ (R13176, EC 7.1.1.1). Catalysed by proton-translocating NAD(P)+ transhydrogenase subunit alpha: DAD186_04120; proton-translocating NAD(P)+ transhydrogenase subunit beta: DAD186_04130.
dGDP <=> dGTP. dGTP + Pyruvate <=> dGDP + Phosphoenolpyruvate (R01858, EC 2.7.1.40). Catalysed by pyruvate kinase: DAD186_11630.
dGDP <=> dGMP. ATP + dGMP <=> ADP + dGDP (R02090, EC 2.7.4.8). Catalysed by guanylate kinase: DAD186_11740.
Links Enzyme N6-(lipoyl)lysine + 4-Methyl-2-oxopentanoate and [Dihydrolipoyllysine-residue (2-methylpropanoyl)transferase] S-(3-methylbutanoyl)dihydrolipoyllysine. 4-Methyl-2-oxopentanoate + Enzyme N6-(lipoyl)lysine <=> [Dihydrolipoyllysine-residue (2-methylpropanoyl)transferase] S-(3-methylbutanoyl)dihydrolipoyllysine + CO2 (R01702, EC 1.2.4.4). Catalysed by 2-oxoisovalerate dehydrogenase E1 component subunit alpha: DAD186_18400; 2-oxoisovalerate dehydrogenase E1 component subunit beta: DAD186_18390.
L-Alanine <=> Pyruvate. L-Alanine + NAD+ + H2O <=> Pyruvate + Ammonia + NADH + H+ (R00396, EC 1.4.1.1). Catalysed by alanine dehydrogenase: DAD186_11800.
L-Alanine <=> D-Alanine (R00401, EC 5.1.1.1). Catalysed by alanine racemase: DAD186_05870.
Formate <=> CO2. Formate + NAD+ <=> H+ + CO2 + NADH (R00519, EC 1.17.1.9). Catalysed by formate dehydrogenase major subunit: DAD186_07620, DAD186_07630; formate dehydrogenase iron-sulfur subunit: DAD186_07640.
4-Guanidinobutanamide <=> 4-Guanidinobutanoate. 4-Guanidinobutanamide + H2O <=> 4-Guanidinobutanoate + Ammonia (R03180, EC 3.5.1.4). Catalysed by amidase: DAD186_02340.
Indole <=> L-Tryptophan. L-Serine + Indole <=> L-Tryptophan + H2O (R00674, EC 4.2.1.20). Catalysed by tryptophan synthase alpha chain: DAD186_11650; tryptophan synthase beta chain: DAD186_11660.
Pyridoxal phosphate <=> Pyridoxamine phosphate. Pyridoxamine phosphate + H2O + Oxygen <=> Pyridoxal phosphate + Ammonia + Hydrogen peroxide (R00277, EC 1.4.3.5). Catalysed by pyridoxamine 5'-phosphate oxidase: DAD186_20370.
Pyridoxamine phosphate <=> Pyridoxamine. ATP + Pyridoxamine <=> ADP + Pyridoxamine phosphate (R02493, EC 2.7.1.35). Catalysed by pyridoxine kinase: DAD186_09710.
D-Gluconic acid <=> D-Glucono-1,5-lactone. D-Glucono-1,5-lactone + H2O <=> D-Gluconic acid (R01519, EC 3.1.1.17). Catalysed by gluconolactonase: DAD186_07530.
D-Gluconic acid <=> 6-Phospho-D-gluconate. ATP + D-Gluconic acid <=> ADP + 6-Phospho-D-gluconate (R01737, EC 2.7.1.12). Catalysed by gluconokinase: DAD186_07560.
Thiamine <=> 5-(2-Hydroxyethyl)-4-methylthiazole + 4-Amino-5-hydroxymethyl-2-methylpyrimidine. Thiamine + H2O <=> 4-Amino-5-hydroxymethyl-2-methylpyrimidine + 5-(2-Hydroxyethyl)-4-methylthiazole + H+ (R02133, EC 3.5.99.2). Catalysed by thiaminase (transcriptional activator TenA): DAD186_03110.
4-Amino-5-aminomethyl-2-methylpyrimidine <=> 4-Amino-5-hydroxymethyl-2-methylpyrimidine. 4-Amino-5-aminomethyl-2-methylpyrimidine + H2O <=> 4-Amino-5-hydroxymethyl-2-methylpyrimidine + Ammonia (R09993, EC 3.5.99.2). Catalysed by thiaminase (transcriptional activator TenA): DAD186_03110.

The pathway described above: Metabolic pathways - Dermabacter vaginalis
KEGG pathway dva01100
